Cholesterol metabolism in Streptococcus peroris ATCC 700780
Subsystem of AGORA 1.03 Streptococcus peroris ATCC 700780, a genome-scale metabolic model of Streptococcus peroris ATCC 700780. It holds 3 reactions and 2 genes.

reaction | equation | compartment | EC | gene rule | PMID
Dimethylallyltranstransferase | Dimethylallyl diphosphate + Isopentenyl diphosphate → Geranyl diphosphate + Diphosphate | cytosol | 2.5.1.1 | unknown genes and g.3605.peg.612 and g.3605.peg.612 | -
Geranyltranstransferase | Geranyl diphosphate + Isopentenyl diphosphate → Farnesyl diphosphate + Diphosphate | cytosol | 2.5.1.10 | (g.3605.peg.612 and unknown genes and g.3605.peg.612) or g.3605.peg.612 | -
Farnesyltranstransferase (Trans, Trans, Cis-Geranylgeranyl Diphosphate-Generating) | Farnesyl diphosphate + Isopentenyl diphosphate → Diphosphate + trans,trans,cis-Geranylgeranyl diphosphate | cytosol | 2.5.1.- | g.3605.peg.1526 | -

Genes: g.3605.peg.612, g.3605.peg.1526